MetaCyc:L-phenylalanine biosynthesis III (cytosolic, plants) in an organism or community that the file does not name
Subsystem of Model Exported from COBRA Toolbox (emilpaulitz/PCM), a genome-scale metabolic model of an organism or community that the file does not name. It holds 8 reactions and 4 genes.

1. prephenate hydro-lyase (decarboxylating; phenylpyruvate-forming) (R01373_EXP_1), EC 4.2.1.91, 4.2.1.51
   H+, proton + Prephenate + 64.8142 prot_G00338 => H2O, water + Phenylpyruvate + CO2, carbon dioxide  (chloroplast)
   Genes: ATBay_0_1G17160

2. prephenate hydro-lyase (decarboxylating; phenylpyruvate-forming) (reversible) (R01373_REV_EXP_1), EC 4.2.1.91, 4.2.1.51
   H2O, water + Phenylpyruvate + CO2, carbon dioxide + 1.70005 prot_G00338 => H+, proton + Prephenate  (chloroplast)
   Genes: ATBay_0_1G17160

3. prephenate hydro-lyase (decarboxylating; phenylpyruvate-forming) (R01373_EXP_2), EC 4.2.1.91, 4.2.1.51
   H+, proton + Prephenate + 66.7292 prot_G00415 => H2O, water + Phenylpyruvate + CO2, carbon dioxide  (chloroplast)
   Genes: ATBay_0_2G27310

4. prephenate hydro-lyase (decarboxylating; phenylpyruvate-forming) (reversible) (R01373_REV_EXP_2), EC 4.2.1.91, 4.2.1.51
   H2O, water + Phenylpyruvate + CO2, carbon dioxide + 1.75027 prot_G00415 => H+, proton + Prephenate  (chloroplast)
   Genes: ATBay_0_2G27310

5. prephenate hydro-lyase (decarboxylating; phenylpyruvate-forming) (R01373_EXP_3), EC 4.2.1.91, 4.2.1.51
   H+, proton + Prephenate + 61.1372 prot_G00857 => H2O, water + Phenylpyruvate + CO2, carbon dioxide  (chloroplast)
   Genes: ATBay_0_3G16940

6. prephenate hydro-lyase (decarboxylating; phenylpyruvate-forming) (reversible) (R01373_REV_EXP_3), EC 4.2.1.91, 4.2.1.51
   H2O, water + Phenylpyruvate + CO2, carbon dioxide + 1.6036 prot_G00857 => H+, proton + Prephenate  (chloroplast)
   Genes: ATBay_0_3G16940

7. prephenate hydro-lyase (decarboxylating; phenylpyruvate-forming) (R01373_EXP_4), EC 4.2.1.91, 4.2.1.51
   H+, proton + Prephenate + 66.3941 prot_G01313 => H2O, water + Phenylpyruvate + CO2, carbon dioxide  (chloroplast)
   Genes: ATBay_0_5G29330

8. prephenate hydro-lyase (decarboxylating; phenylpyruvate-forming) (reversible) (R01373_REV_EXP_4), EC 4.2.1.91, 4.2.1.51
   H2O, water + Phenylpyruvate + CO2, carbon dioxide + 1.74148 prot_G01313 => H+, proton + Prephenate  (chloroplast)
   Genes: ATBay_0_5G29330